Psychrobacter_sp__S18_bc14__testmultiplegenomes_RAST_fbamodel_SEED_model (TheMEMOLab/SalmonMicrobialGenomeAtlas_SMGA): biotin biosynthesis I
Organism: Psychrobacter sp.
8 reactions and 7 genes.
The model file names no subsystems; reactions are grouped by the subsystem or pathway that their identifiers have in BiGG, VMH, KEGG or MetaCyc, so a group may be only a fragment of its pathway.

1. 3 oxo glutaryl acp methyl ester synthase
   Malonyl-acyl-carrierprotein- + Malonyl-acp-methyl-ester <=> CO2 + ACP + 3-Ketoglutaryl-ACP-methyl-ester  (cytosol_0)
   Genes: Psychrobacter_sp._S18_bc14__testmultiplegenomes.RAST.CDS.1906 or Psychrobacter_sp._S18_bc14__testmultiplegenomes.RAST.CDS.2020

2. 3-oxo-glutaryl-[acp] methyl ester reductase, EC 1.1.1.100
   NADPH + H+ + 3-Ketoglutaryl-ACP-methyl-ester <=> NADP + 3-Hydroxyglutaryl-ACP-methyl-ester  (cytosol_0)
   Genes: Psychrobacter_sp._S18_bc14__testmultiplegenomes.RAST.CDS.3156 or Psychrobacter_sp._S18_bc14__testmultiplegenomes.RAST.CDS.3157

3. RXN-11477, EC 4.2.1.59
   3-Hydroxyglutaryl-ACP-methyl-ester => H2O + Enoylglutaryl-ACP-methyl-esters  (cytosol_0)
   Genes: Psychrobacter_sp._S18_bc14__testmultiplegenomes.RAST.CDS.1323

4. RXN-11478, EC 1.3.1.10
   NADPH + H+ + Enoylglutaryl-ACP-methyl-esters <=> NADP + Glutaryl-ACP-methyl-esters  (cytosol_0)
   Genes: Psychrobacter_sp._S18_bc14__testmultiplegenomes.RAST.CDS.509

5. RXN-11479, EC 2.3.1.41
   Malonyl-acyl-carrierprotein- + Glutaryl-ACP-methyl-esters => CO2 + ACP + 3-Ketopimeloyl-ACP-methyl-esters  (cytosol_0)
   Genes: Psychrobacter_sp._S18_bc14__testmultiplegenomes.RAST.CDS.1906

6. 3-oxo-pimeloyl-[acp] methyl ester reductase, EC 1.1.1.100
   NADPH + H+ + 3-Ketopimeloyl-ACP-methyl-esters <=> NADP + 3-hydroxypimeloyl-ACP-methyl-esters  (cytosol_0)
   Genes: Psychrobacter_sp._S18_bc14__testmultiplegenomes.RAST.CDS.3157 or Psychrobacter_sp._S18_bc14__testmultiplegenomes.RAST.CDS.3156

7. RXN-11481, EC 4.2.1.59
   3-hydroxypimeloyl-ACP-methyl-esters => H2O + Enoylpimeloyl-ACP-methyl-esters  (cytosol_0)
   Genes: Psychrobacter_sp._S18_bc14__testmultiplegenomes.RAST.CDS.1323

8. biotin synthase, EC 2.8.1.6
   2 S-Adenosyl-L-methionine + L-Cysteine + Dethiobiotin => L-Alanine + 2 L-Methionine + BIOT + 2 5'-Deoxyadenosine  (cytosol_0)
   Genes: Psychrobacter_sp._S18_bc14__testmultiplegenomes.RAST.CDS.1852